One subsystem of Path2Models BMID000000141862, a genome-scale metabolic model of Bacillus thuringiensis subsp. konkukian (strain 97-27): 44 reactions and 30 genes.
The model assigns no subsystems; reactions are grouped by the KEGG pathway of their KEGG reaction, so a group may be only a fragment of its pathway. Arrows are two-way because the pipeline did not curate directions.

1. R07765, EC 1.3.1.93
   H(+) + NADH(2-) + (2E)-Octadecenoyl-[acp] ⇌ Octadecanoyl-[acyl-carrier protein] + NAD(+)  (intracellular)
   Genes: BT9727_1119

2. Hexadecanoyl-[acyl-carrier protein]:malonyl-CoA C-acyltransferase(decarboxylating, oxoacyl- and enoyl-reducing), EC 1.3.1.9, 2.3.1.86
   H(+) + NADH(2-) + trans-Hexadec-2-enoyl-[acp] ⇌ NAD(+) + palmitoyl-[acyl-carrier protein]  (intracellular)
   Genes: BT9727_1119

3. R07762, EC 2.3.1.179, 2.3.1.199, 2.3.1.41
   CO(2) + 3-Oxostearoyl-[acp] + holo-[acyl-carrier protein] ⇌ carboxyacetyl-[acyl-carrier protein] + palmitoyl-[acyl-carrier protein]  (intracellular)
   Genes: BT9727_1078

4. Hexadecanoyl-[acyl-carrier protein:malonyl-CoA C-acyltransferase(decarboxylating, oxoacyl- and enoyl-reducing and thioester-hydrolysing), EC 1.3.1.10, 2.3.1.85
   H(+) + trans-Hexadec-2-enoyl-[acp] + NADPH ⇌ NADP(+) + palmitoyl-[acyl-carrier protein]  (intracellular)
   Genes: BT9727_1119

5. R07763, EC 1.1.1.100
   H(+) + 3-Oxostearoyl-[acp] + NADPH ⇌ 3-Hydroxyoctadecanoyl-[acp] + NADP(+)  (intracellular)
   Genes: BT9727_0164 or BT9727_1793 or BT9727_3125 or BT9727_3169 or BT9727_3314 or BT9727_3527 or BT9727_3592 or BT9727_4358

6. R07764, EC 4.2.1.134
   H2O + (2E)-Octadecenoyl-[acp] ⇌ 3-Hydroxyoctadecanoyl-[acp]  (intracellular)
   Genes: BT9727_2651 or BT9727_4961

7. (3R)-3-Hydroxypalmitoyl-[acyl-carrier-protein]:NADP+ oxidoreductase, EC 1.1.1.100, 2.3.1.85, 2.3.1.86
   H(+) + 3-oxopalmitoyl-[acyl-carrier protein] + NADPH ⇌ (3R)-3-Hydroxypalmitoyl-[acyl-carrier protein] + NADP(+)  (intracellular)
   Genes: BT9727_0164 or BT9727_1793 or BT9727_3125 or BT9727_3169 or BT9727_3314 or BT9727_3527 or BT9727_3592 or BT9727_4358

8. (3R)-3-Hydroxypalmitoyl-[acyl-carrier-protein] hydro-lyase, EC 2.3.1.85, 2.3.1.86, 4.2.1.59, 4.2.1.61
   H2O + trans-Hexadec-2-enoyl-[acp] ⇌ (3R)-3-Hydroxypalmitoyl-[acyl-carrier protein]  (intracellular)
   Genes: BT9727_2651 or BT9727_4961

9. (3R)-3-Hydroxytetradecanoyl-[acyl-carrier-protein]:NADP+ oxidoreductase, EC 1.1.1.100, 2.3.1.85, 2.3.1.86
   H(+) + 3-Oxotetradecanoyl-[acp] + NADPH ⇌ (3R)-3-Hydroxytetradecanoyl-[acyl-carrier protein] + NADP(+)  (intracellular)
   Genes: BT9727_0164 or BT9727_1793 or BT9727_3125 or BT9727_3169 or BT9727_3314 or BT9727_3527 or BT9727_3592 or BT9727_4358

10. (3R)-3-Hydroxypalmitoyl-[acyl-carrier-protein] hydro-lyase, EC 2.3.1.85, 2.3.1.86, 4.2.1.59, 4.2.1.61
   H2O + trans-Tetradec-2-enoyl-[acp] ⇌ (3R)-3-Hydroxytetradecanoyl-[acyl-carrier protein]  (intracellular)
   Genes: BT9727_2651 or BT9727_4961

11. (3R)-3-Hydroxydodecanoyl-[acyl-carrier-protein]:NADP+ oxidoreductase, EC 1.1.1.100, 2.3.1.85, 2.3.1.86
   H(+) + 3-Oxododecanoyl-[acp] + NADPH ⇌ (R)-3-Hydroxydodecanoyl-[acp] + NADP(+)  (intracellular)
   Genes: BT9727_0164 or BT9727_1793 or BT9727_3125 or BT9727_3169 or BT9727_3314 or BT9727_3527 or BT9727_3592 or BT9727_4358

12. (3R)-3-Hydroxybutanoyl-[acyl-carrier-protein] hydro-lyase, EC 2.3.1.85, 2.3.1.86, 4.2.1.58, 4.2.1.59, 4.2.1.60, 4.2.1.61
   H2O + trans-Dodec-2-enoyl-[acp] ⇌ (R)-3-Hydroxydodecanoyl-[acp]  (intracellular)
   Genes: BT9727_2651 or BT9727_4961

13. (3R)-3-Hydroxydecanoyl-[acyl-carrier-protein]:NADP+ oxidoreductase, EC 1.1.1.100, 2.3.1.85, 2.3.1.86
   H(+) + 3-Oxodecanoyl-[acp] + NADPH ⇌ (3R)-3-Hydroxydecanoyl-[acyl-carrier protein] + NADP(+)  (intracellular)
   Genes: BT9727_0164 or BT9727_1793 or BT9727_3125 or BT9727_3169 or BT9727_3314 or BT9727_3527 or BT9727_3592 or BT9727_4358

14. (3R)-3-Hydroxybutanoyl-[acyl-carrier-protein] hydro-lyase, EC 2.3.1.85, 2.3.1.86, 4.2.1.58, 4.2.1.59, 4.2.1.60, 4.2.1.61
   H2O + trans-Dec-2-enoyl-[acp] ⇌ (3R)-3-Hydroxydecanoyl-[acyl-carrier protein]  (intracellular)
   Genes: BT9727_2651 or BT9727_4961

15. (3R)-3-Hydroxyoctanoyl-[acyl-carrier-protein]:NADP+ oxidoreductase, EC 1.1.1.100, 2.3.1.85, 2.3.1.86
   H(+) + 3-Oxooctanoyl-[acp] + NADPH ⇌ (3R)-3-Hydroxyoctanoyl-[acyl-carrier protein] + NADP(+)  (intracellular)
   Genes: BT9727_0164 or BT9727_1793 or BT9727_3125 or BT9727_3169 or BT9727_3314 or BT9727_3527 or BT9727_3592 or BT9727_4358

16. (3R)-3-Hydroxybutanoyl-[acyl-carrier-protein] hydro-lyase, EC 2.3.1.85, 2.3.1.86, 4.2.1.58, 4.2.1.59, 4.2.1.61
   H2O + trans-Oct-2-enoyl-[acp] ⇌ (3R)-3-Hydroxyoctanoyl-[acyl-carrier protein]  (intracellular)
   Genes: BT9727_2651 or BT9727_4961

17. (3R)-3-Hydroxyhexanoyl-[acyl-carrier-protein]:NADP+ oxidoreductase, EC 1.1.1.100, 2.3.1.85, 2.3.1.86
   H(+) + 3-Oxohexanoyl-[acp] + NADPH ⇌ (R)-3-Hydroxyhexanoyl-[acp] + NADP(+)  (intracellular)
   Genes: BT9727_0164 or BT9727_1793 or BT9727_3125 or BT9727_3169 or BT9727_3314 or BT9727_3527 or BT9727_3592 or BT9727_4358

18. (3R)-3-Hydroxybutanoyl-[acyl-carrier-protein] hydro-lyase, EC 2.3.1.85, 2.3.1.86, 4.2.1.58, 4.2.1.59
   H2O + trans-Hex-2-enoyl-[acp] ⇌ (R)-3-Hydroxyhexanoyl-[acp]  (intracellular)
   Genes: BT9727_2651 or BT9727_4961

19. (3R)-3-Hydroxybutanoyl-[acyl-carrier protein]:NADP+ oxidoreductase, EC 1.1.1.100, 2.3.1.85, 2.3.1.86
   H(+) + acetoacetyl-[acyl-carrier protein] + NADPH ⇌ NADP(+) + (3R)-3-Hydroxybutanoyl-[acyl-carrier protein]  (intracellular)
   Genes: BT9727_0164 or BT9727_1793 or BT9727_3125 or BT9727_3169 or BT9727_3314 or BT9727_3527 or BT9727_3592 or BT9727_4358

20. (3R)-3-Hydroxybutanoyl-[acyl-carrier-protein] hydro-lyase, EC 4.2.1.58, 4.2.1.59
   H2O + But-2-enoyl-[acyl-carrier protein] ⇌ (3R)-3-Hydroxybutanoyl-[acyl-carrier protein]  (intracellular)
   Genes: BT9727_2651 or BT9727_4961

21. Tetradecanoyl-[acyl-carrier protein]:malonyl-CoA C-acyltransferase(decarboxylating, oxoacyl- and enoyl-reducing and thioester-hydrolysing), EC 1.3.1.10, 2.3.1.85
   H(+) + trans-Tetradec-2-enoyl-[acp] + NADPH ⇌ NADP(+) + myristoyl-[acyl-carrier protein]  (intracellular)
   Genes: BT9727_1119

22. Tetradecanoyl-[acyl-carrier protein]:malonyl-[acyl-carrier-protein] C-acyltransferase (decarboxylating), EC 2.3.1.179, 2.3.1.180, 2.3.1.41, 2.3.1.85, 2.3.1.86
   CO(2) + 3-oxopalmitoyl-[acyl-carrier protein] + holo-[acyl-carrier protein] ⇌ carboxyacetyl-[acyl-carrier protein] + myristoyl-[acyl-carrier protein]  (intracellular)
   Genes: BT9727_1078

23. Acyl-[acyl-carrier-protein]:malonyl-[acyl-carrier-protein] C-acyltransferase (decarboxylating), EC 2.3.1.179, 2.3.1.180, 2.3.1.41, 2.3.1.85, 2.3.1.86
   acetyl-[acyl-carrier protein] + carboxyacetyl-[acyl-carrier protein] ⇌ acetoacetyl-[acyl-carrier protein] + CO(2) + holo-[acyl-carrier protein]  (intracellular)
   Genes: BT9727_1077 or BT9727_1672 or BT9727_3003 or BT9727_1078

24. acetyl-CoA:[acyl-carrier-protein] S-acetyltransferase, EC 2.3.1.179, 2.3.1.180, 2.3.1.38, 2.3.1.41, 2.3.1.85, 2.3.1.86
   CoA + acetyl-[acyl-carrier protein] ⇌ acetyl-CoA(4-) + holo-[acyl-carrier protein]  (intracellular)
   Genes: BT9727_1077 or BT9727_1672 or BT9727_3003 or MetaCyc_GJID_874_MONOMER or MetaCyc_GJID_1095_MONOMER or MetaCyc_GJID_1900_MONOMER or MetaCyc_GJID_3456_MONOMER or MetaCyc_GJID_4333_MONOMER

25. dodecanoyl-[acyl-carrier-protein]:malonyl-[acyl-carrier-protein] C-acyltransferase (decarboxylating), EC 2.3.1.179, 2.3.1.180, 2.3.1.41, 2.3.1.85, 2.3.1.86
   CO(2) + 3-Oxotetradecanoyl-[acp] + holo-[acyl-carrier protein] ⇌ carboxyacetyl-[acyl-carrier protein] + a dodecanoyl-[acp]  (intracellular)
   Genes: BT9727_1078

26. Dodecanoyl-[acyl-carrier protein]:malonyl-CoA C-acyltransferase(decarboxylating, oxoacyl- and enoyl-reducing), EC 1.3.1.9, 2.3.1.86
   H(+) + NADH(2-) + trans-Dodec-2-enoyl-[acp] ⇌ a dodecanoyl-[acp] + NAD(+)  (intracellular)
   Genes: BT9727_1119

27. Dodecanoyl-[acyl-carrier protein]: malonyl-CoA C-acyltransferase(decarboxylating, oxoacyl- and enoyl-reducing and thioester-hydrolysing), EC 1.3.1.10, 2.3.1.85
   H(+) + trans-Dodec-2-enoyl-[acp] + NADPH ⇌ NADP(+) + a dodecanoyl-[acp]  (intracellular)
   Genes: BT9727_1119

28. Dodecanoyl-[acyl-carrier-protein] hydrolase, EC 3.1.2.14, 3.1.2.21
   H2O + a dodecanoyl-[acp] ⇌ H(+) + laurate + holo-[acyl-carrier protein]  (intracellular)

29. Decanoyl-[acyl-carrier protein]:malonyl-[acyl-carrier-protein] C-acyltransferase (decarboxylating), EC 2.3.1.179, 2.3.1.180, 2.3.1.41, 2.3.1.85, 2.3.1.86
   CO(2) + 3-Oxododecanoyl-[acp] + holo-[acyl-carrier protein] ⇌ decanoyl-[acyl-carrier protein] + carboxyacetyl-[acyl-carrier protein]  (intracellular)
   Genes: BT9727_1078

30. Decanoyl-[acyl-carrier protein]:malonyl-CoA C-acyltransferase(decarboxylating, oxoacyl- and enoyl-reducing), EC 1.3.1.9, 2.3.1.86
   H(+) + NADH(2-) + trans-Dec-2-enoyl-[acp] ⇌ decanoyl-[acyl-carrier protein] + NAD(+)  (intracellular)
   Genes: BT9727_1119

31. Decanoyl-[acyl-carrier protein]:malonyl-CoA C-acyltransferase(decarboxylating, oxoacyl- and enoyl-reducing and thioester-hydrolysing), EC 1.3.1.10, 2.3.1.85
   H(+) + trans-Dec-2-enoyl-[acp] + NADPH ⇌ decanoyl-[acyl-carrier protein] + NADP(+)  (intracellular)
   Genes: BT9727_1119

32. Octanoyl-[acyl-carrier protein]:malonyl-CoA C-acyltransferase(decarboxylating, oxoacyl- and enoyl-reducing and thioester-hydrolysing), EC 1.3.1.10, 2.3.1.85
   H(+) + trans-Oct-2-enoyl-[acp] + NADPH ⇌ NADP(+) + octanoyl-[acyl-carrier protein]  (intracellular)
   Genes: BT9727_1119

33. Hexanoyl-[acyl-carrier protein]:oxoacyl- and enoyl-reducing and thioester-hydrolysing), EC 1.3.1.10, 2.3.1.85
   H(+) + trans-Hex-2-enoyl-[acp] + NADPH ⇌ Hexanoyl-[acp] + NADP(+)  (intracellular)
   Genes: BT9727_1119

34. hexanoyl-[acyl-carrier protein]:malonyl-[acyl-carrier-protein] C-acyltransferase (decarboxylating), EC 2.3.1.179, 2.3.1.180, 2.3.1.41, 2.3.1.85, 2.3.1.86
   CO(2) + 3-Oxooctanoyl-[acp] + holo-[acyl-carrier protein] ⇌ carboxyacetyl-[acyl-carrier protein] + Hexanoyl-[acp]  (intracellular)
   Genes: BT9727_1078

35. Hexanoyl-[acyl-carrier protein]:malonyl-CoA C-acyltransferase(decarboxylating, oxoacyl- and enoyl-reducing), EC 1.3.1.9, 2.3.1.86
   H(+) + NADH(2-) + trans-Hex-2-enoyl-[acp] ⇌ Hexanoyl-[acp] + NAD(+)  (intracellular)
   Genes: BT9727_1119

36. Tetradecanoyl-[acyl-carrier protein]:malonyl-CoA C-acyltransferase(decarboxylating, oxoacyl- and enoyl-reducing), EC 1.3.1.9, 2.3.1.86
   H(+) + NADH(2-) + trans-Tetradec-2-enoyl-[acp] ⇌ myristoyl-[acyl-carrier protein] + NAD(+)  (intracellular)
   Genes: BT9727_1119

37. Octanoyl-[acyl-carrier protein]:malonyl-CoA C-acyltransferase(decarboxylating, oxoacyl- and enoyl-reducing), EC 1.3.1.9, 2.3.1.86
   H(+) + NADH(2-) + trans-Oct-2-enoyl-[acp] ⇌ NAD(+) + octanoyl-[acyl-carrier protein]  (intracellular)
   Genes: BT9727_1119

38. Butyryl-[acyl-carrier protein]:malonyl-CoA C-acyltransferase(decarboxylating, oxoacyl- and enoyl-reducing), EC 1.3.1.9, 2.3.1.86
   H(+) + NADH(2-) + But-2-enoyl-[acyl-carrier protein] ⇌ Butyryl-[acp] + NAD(+)  (intracellular)
   Genes: BT9727_1119

39. butyryl-[acyl-carrier protein]:malonyl-[acyl-carrier-protein] C-acyltransferase (decarboxylating), EC 2.3.1.179, 2.3.1.180, 2.3.1.41, 2.3.1.85, 2.3.1.86
   CO(2) + 3-Oxohexanoyl-[acp] + holo-[acyl-carrier protein] ⇌ carboxyacetyl-[acyl-carrier protein] + Butyryl-[acp]  (intracellular)
   Genes: BT9727_1078

40. Butyryl-[acyl-carrier protein]:malonyl-CoA C-acyltransferase(decarboxylating, oxoacyl- and enoyl-reducing and thioester-hydrolysing), EC 1.3.1.10
   H(+) + But-2-enoyl-[acyl-carrier protein] + NADPH ⇌ Butyryl-[acp] + NADP(+)  (intracellular)
   Genes: BT9727_1119

41. Octanoyl-[acyl-carrier protein]:malonyl-[acyl-carrier-protein] C-acyltransferase (decarboxylating), EC 2.3.1.179, 2.3.1.180, 2.3.1.41, 2.3.1.85, 2.3.1.86
   CO(2) + 3-Oxodecanoyl-[acp] + holo-[acyl-carrier protein] ⇌ carboxyacetyl-[acyl-carrier protein] + octanoyl-[acyl-carrier protein]  (intracellular)
   Genes: BT9727_1078

42. Malonyl-CoA:[acyl-carrier-protein] S-malonyltransferase, EC 2.3.1.0, 2.3.1.39, 2.3.1.85, 2.3.1.86
   CoA + carboxyacetyl-[acyl-carrier protein] ⇌ malonyl-CoA(5-) + holo-[acyl-carrier protein]  (intracellular)
   Genes: BT9727_3593

43. Acetyl-CoA:carbon-dioxide ligase (ADP-forming), EC 6.4.1.2
   H(+) + malonyl-CoA(5-) + ADP + phosphate ⇌ acetyl-CoA(4-) + ATP + bicarbonate  (intracellular)
   Genes: BT9727_2328 or BT9727_2329 or BT9727_3926 or BT9727_3927 or BT9727_4329 or BT9727_4330

44. Palmitate:CoA ligase (AMP-forming), EC 6.2.1.12, 6.2.1.3
   diphosphate(3-) + AMP + palmitoyl-CoA ⇌ palmitate + CoA + ATP  (intracellular)
   Genes: BT9727_1003 or BT9727_4261 or MetaCyc_GJID_3275_MONOMER

Subsystem: Fatty acid biosynthesis